One subsystem of AGORA 1.03 Pseudomonas nitroreducens HBP1, a genome-scale metabolic model of Pseudomonas nitroreducens HBP1: 29 reactions and 38 genes.

- 5 Methyltetrahydropteroyltri L glutamate + S-Adenosyl-L-homocysteine + H+ <=> S-Adenosyl-L-methionine + Tetrahydropteroyltri L glutamate in the cytosol. Methyltransferase, encoded by g.214879.CDS.6851.
- S-Adenosyl-L-homocysteine + H2O <=> Adenosine + L-homocysteine in the cytosol. Adenosylhomocysteinase, encoded by g.214879.CDS.2768 or (g.214879.CDS.3658 or g.214879.CDS.3428 or g.214879.CDS.1601 or g.214879.CDS.3588 or g.214879.CDS.4873 or g.214879.CDS.4779 or g.214879.CDS.1977).
- O-Acetyl-L-homoserine + Reduced thioredoxin + thiosulfate(2-) <=> acetate + H+ + L-homocysteine + Sulfite + Oxidized thioredoxin in the cytosol. O-Acetyl-L-homoserine acetate-lyase, encoded by g.214879.CDS.635 or g.214879.CDS.1279 or g.214879.CDS.6169 or g.214879.CDS.164 or g.214879.CDS.2375.
- O-Acetyl-L-serine + Reduced thioredoxin + thiosulfate(2-) <=> acetate + L-cysteine + H+ + Sulfite + Oxidized thioredoxin in the cytosol. cysteine synthase (Thiosulfate), encoded by g.214879.CDS.4575.
- L-cysteine + H2O => Hydrogen sulfide + Ammonium + pyruvate in the cytosol. Cysteine Desulfhydrase (EC 4.4.1.1, 4.4.1.28, 4.4.1.8), encoded by g.214879.CDS.6622 or g.214879.CDS.5077.
- O-Acetyl-L-homoserine + Hydrogen sulfide => acetate + H+ + L-homocysteine in the cytosol. O-acetylhomoserine (thiol)-lyase (EC 2.5.1.49), encoded by g.214879.CDS.6169 or g.214879.CDS.164 or g.214879.CDS.635 or g.214879.CDS.1279 or g.214879.CDS.2375.
- L-homocysteine + L-serine => L-cystathionine + H2O in the cytosol. Cystathionine Beta-Synthase (EC 4.2.1.22), encoded by g.214879.CDS.6751 or g.214879.CDS.6751.
- L-cystathionine + H2O => 2-Oxobutanoate + L-cysteine + Ammonium in the cytosol. Cystathionine G-Lyase (EC 4.4.1.1), encoded by g.214879.CDS.6622.
- H2O + O-Succinyl-L-homoserine <=> 2-Oxobutanoate + H+ + Ammonium + Succinate in the cytosol. O-succinylhomoserine lyase (elimination), reversible (EC 2.5.1.48, 4.2.99.9, 4.3.1), encoded by g.214879.CDS.3073.
- L-cysteine + O-Succinyl-L-homoserine <=> L-cystathionine + H+ + Succinate in the cytosol. O-succinylhomoserine lyase reversible, encoded by g.214879.CDS.3073.
- L-cystathionine + H2O => L-homocysteine + Ammonium + pyruvate in the cytosol. cystathionine b-lyase (EC 4.4.1.8), encoded by g.214879.CDS.5077.
- 5-Methyltetrahydrofolate + L-homocysteine => H+ + L-methionine + 5,6,7,8-Tetrahydrofolate in the cytosol. Methionine Synthase (EC 2.1.1.13), encoded by g.214879.CDS.1264 or g.214879.CDS.1117.
- ATP + H2O + L-methionine => S-Adenosyl-L-methionine + phosphate + Diphosphate in the cytosol. Methionine Adenosyltransferase (EC 2.5.1.6), encoded by g.214879.CDS.2059.
- H2O + L-methionine => 2-Oxobutanoate + Methanethiol + Ammonium in the cytosol. methionine g lyase (EC 4.4.1.11), encoded by g.214879.CDS.2980.
- 5 Methyltetrahydropteroyltri L glutamate + L-homocysteine => L-methionine + Tetrahydropteroyltri L glutamate in the cytosol. 5 methyltetrahydropteroyltriglutamate homocysteine S methyltransferase, encoded by g.214879.CDS.6851.
- O-Acetyl-L-homoserine + L-cysteine => acetate + L-cystathionine + H+ in the cytosol. O-Acetyl-L-homoserine succinate-lyase (adding cysteine) (EC 2.5.1.48), encoded by g.214879.CDS.3073.
- O-Acetyl-L-serine + Hydrogen sulfide => acetate + L-cysteine + H+ in the cytosol. cysteine synthase (EC 2.5.1.47, 2.5.1.65), encoded by g.214879.CDS.4575 or (g.214879.CDS.4222 or g.214879.CDS.5170).
- Hydrogen sulfide + O-Succinyl-L-homoserine => H+ + L-homocysteine + Succinate in the cytosol. O-succinylhomoserine lyase (H2S), irreversible (EC 2.5.1.-, 2.5.1.48), encoded by g.214879.CDS.6169 or g.214879.CDS.2375.
- 3 H2O + Hydrogen sulfide + 3 NADP+ <=> 5 H+ + 3 NADPH + Sulfite in the cytosol. sulfite reductase (NADPH2) (EC 1.8.1.2), encoded by unknown gene and (g.214879.CDS.2210 or g.214879.CDS.1169).
- 2-Hydroxy-3-keto-5-methylthiopentenyl-1-phosphate => 2,3-diketo-5-methylthio-1-phosphopentane in the cytosol. 2-Hydroxy-3-keto-5-methylthiopentenyl-1-phosphate isomerase, encoded by g.214879.CDS.4844.
- 2,3-diketo-5-methylthio-1-phosphopentane + H2O => 1,2-Dihydroxy-5-(methylthio)pent-1-en-3-one + H+ + phosphate in the cytosol. Acireductone Synthase (Homo Sapiens), encoded by g.214879.CDS.4844.
- 1,2-Dihydroxy-5-(methylthio)pent-1-en-3-one + O2 => 2-keto-4-methylthiobutyrate + Formate + H+ in the cytosol. Acireductone Dixoygenase 1 (Homo Sapiens), encoded by g.214879.CDS.4713.
- Acetyl-CoA + L-homoserine <=> O-Acetyl-L-homoserine + CoA in the cytosol. homoserine O-trans-acetylase (EC 2.3.1.31), encoded by g.214879.CDS.5973 or g.214879.CDS.2234.
- 3-Mercaptolactate + NAD+ <=> H+ + 3-mercaptopyruvate + NADH in the cytosol. 3-Mercaptolactate:NAD+ Oxidoreductase, encoded by g.214879.CDS.2954.
- hydrogen cyanide + 3-mercaptopyruvate => H+ + pyruvate + thiocyanate in the cytosol. 3-Mercaptopyruvate Sulfurtransferase (EC 2.8.1.2), encoded by g.214879.CDS.2330.
- Phosphoadenosine phosphosulfate + Reduced thioredoxin => 2 H+ + adenosine 3,5-bismonophosphate(4-) + Sulfite + Oxidized thioredoxin in the cytosol. RE3009C, encoded by g.214879.CDS.4305 and g.214879.CDS.4305.
- S-Ribosyl-L-homocysteine => 4,5-dihydroxy-2,3-pentanedione + L-homocysteine in the cytosol. S-ribosylhomocysteine cleavage enzyme (EC 4.4.1.21), no gene assigned.
- Acetyl-CoA + L-serine => O-Acetyl-L-serine + CoA in the cytosol. Serine acetyltransferase (EC 2.3.1.30), encoded by g.214879.CDS.6415 or g.214879.CDS.1014.
- L-serine => Ammonium + pyruvate in the cytosol. L-Serine Ammonia-Lyase Ec:4.3.1.17, encoded by g.214879.CDS.4555 or g.214879.CDS.5136.

Genes: g.214879.CDS.6851, g.214879.CDS.2768, g.214879.CDS.3658, g.214879.CDS.3428, g.214879.CDS.1601, g.214879.CDS.3588, g.214879.CDS.4873, g.214879.CDS.4779, g.214879.CDS.1977, g.214879.CDS.6169, g.214879.CDS.164, g.214879.CDS.635, g.214879.CDS.1279, g.214879.CDS.2375, g.214879.CDS.6622, g.214879.CDS.5077, g.214879.CDS.4575, g.214879.CDS.4222, g.214879.CDS.5170, g.214879.CDS.6751, g.214879.CDS.4713, g.214879.CDS.4844, g.214879.CDS.5973, g.214879.CDS.2234, g.214879.CDS.2954, g.214879.CDS.2330, g.214879.CDS.2059, g.214879.CDS.3073, g.214879.CDS.2980, g.214879.CDS.1264, g.214879.CDS.1117, g.214879.CDS.4305, g.214879.CDS.6415, g.214879.CDS.1014, g.214879.CDS.2210, g.214879.CDS.1169, g.214879.CDS.4555, g.214879.CDS.5136

Subsystem: Methionine and cysteine metabolism